Pathway: Lipoic acid metabolism - Moraxella catarrhalis 25240
KEGG pathway mcs00785
Organism: Moraxella catarrhalis 25240 (Prokaryotes > Bacteria > other Gammaproteobacteria > Moraxella)
Genes are placed on KEGG's reference pathway by orthology. The organism may not use every step.
Class: Metabolism > Metabolism of cofactors and vitamins

Pyruvate oxidation, pyruvate => acetyl-CoA (module M00307, complete in this genome)
Step 1: Pyruvate + Thiamin diphosphate => 2-(alpha-Hydroxyethyl)thiamine diphosphate. Pyruvate + Thiamin diphosphate <=> 2-(alpha-Hydroxyethyl)thiamine diphosphate + CO2 (R00014, EC 1.2.4.1). Catalysed by pyruvate dehydrogenase E1 component: aceE (DR90_987).
Step 2: 2-(alpha-Hydroxyethyl)thiamine diphosphate + Enzyme N6-(lipoyl)lysine <=> [Dihydrolipoyllysine-residue acetyltransferase] S-acetyldihydrolipoyllysine + Thiamin diphosphate (R03270, EC 1.2.4.1). Catalysed by pyruvate dehydrogenase E1 component: aceE.
Step 3: [Dihydrolipoyllysine-residue acetyltransferase] S-acetyldihydrolipoyllysine => Acetyl-CoA + Enzyme N6-(dihydrolipoyl)lysine. Acetyl-CoA + Enzyme N6-(dihydrolipoyl)lysine <=> CoA + [Dihydrolipoyllysine-residue acetyltransferase] S-acetyldihydrolipoyllysine (R02569, EC 2.3.1.12). Catalysed by pyruvate dehydrogenase E2 component (dihydrolipoyllysine-residue acetyltransferase): aceF (DR90_986).
- Alternative to steps 1-3: Pyruvate => Acetyl-CoA. Pyruvate + CoA + NAD+ <=> Acetyl-CoA + CO2 + NADH + H+ (R00209, EC 1.2.1.104). Catalysed by pyruvate dehydrogenase E1 component: aceE; dihydrolipoyl dehydrogenase: lpdA (DR90_10); pyruvate dehydrogenase E2 component (dihydrolipoyllysine-residue acetyltransferase): aceF.
Step 4: Enzyme N6-(dihydrolipoyl)lysine <=> Enzyme N6-(lipoyl)lysine. Enzyme N6-(dihydrolipoyl)lysine + NAD+ <=> Enzyme N6-(lipoyl)lysine + NADH + H+ (R07618, EC 1.8.1.4). Catalysed by dihydrolipoyl dehydrogenase: lpdA.

Lipoic acid biosynthesis, plants and bacteria, octanoyl-ACP => dihydrolipoyl-E2/H (module M00881, complete in this genome)
Step 1: Octanoyl-[acp] => [Lipoyl-carrier protein E2]-N6-octanoyl-L-lysine. Octanoyl-[acp] + Lipoyl-carrier protein E2 <=> [Lipoyl-carrier protein E2]-N6-octanoyl-L-lysine + Acyl-carrier protein (R12427, EC 2.3.1.181). Catalysed by lipoyl(octanoyl) transferase: lipB (DR90_756).
Step 2: [Lipoyl-carrier protein E2]-N6-octanoyl-L-lysine => Enzyme N6-(dihydrolipoyl)lysine. [Lipoyl-carrier protein E2]-N6-octanoyl-L-lysine + [Fe-S] cluster scaffold protein carrying a [4Fe-4S]2+ cluster + 2 S-Adenosyl-L-methionine + 2 Reduced [2Fe-2S] ferredoxin + 8 H+ <=> Enzyme N6-(dihydrolipoyl)lysine + [Fe-S] cluster scaffold protein + 2 Hydrogen sulfide + 4 Fe2+ + 2 L-Methionine + 2 5'-Deoxyadenosine + 2 Oxidized [2Fe-2S] ferredoxin (R12423, EC 2.8.1.8). Catalysed by lipoyl synthase: lipA (DR90_1582).
Step 3: From the substrate of step 1: Octanoyl-[acp] => [Glycine cleavage system H]-N6-octanoyl-L-lysine. Octanoyl-[acp] + Glycine cleavage system H <=> [Glycine cleavage system H]-N6-octanoyl-L-lysine + Acyl-carrier protein (R12428, EC 2.3.1.181). Catalysed by lipoyl(octanoyl) transferase: lipB.
Step 4: [Glycine cleavage system H]-N6-octanoyl-L-lysine => Dihydrolipoylprotein. [Glycine cleavage system H]-N6-octanoyl-L-lysine + [Fe-S] cluster scaffold protein carrying a [4Fe-4S]2+ cluster + 2 S-Adenosyl-L-methionine + 2 Reduced [2Fe-2S] ferredoxin + 8 H+ <=> Dihydrolipoylprotein + [Fe-S] cluster scaffold protein + 2 Hydrogen sulfide + 4 Fe2+ + 2 L-Methionine + 2 5'-Deoxyadenosine + 2 Oxidized [2Fe-2S] ferredoxin (R12424, EC 2.8.1.8). Catalysed by lipoyl synthase: lipA.

Glycine cleavage system (module M00621, complete in this genome)
Step 1: Glycine + Lipoylprotein <=> [Protein]-S8-aminomethyldihydrolipoyllysine + CO2 (R03425, EC 1.4.4.2). Catalysed by glycine cleavage system P protein (glycine dehydrogenase): gcvP (DR90_638).
Step 2: [Protein]-S8-aminomethyldihydrolipoyllysine + Tetrahydrofolate <=> Dihydrolipoylprotein + 5,10-Methylenetetrahydrofolate + Ammonia (R04125, EC 2.1.2.10). Catalysed by glycine cleavage system T protein (aminomethyltransferase): gcvT (DR90_640).
Step 3: Dihydrolipoylprotein <=> Lipoylprotein. Dihydrolipoylprotein + NAD+ <=> Lipoylprotein + NADH + H+ (R03815, EC 1.8.1.4). Catalysed by dihydrolipoyl dehydrogenase: lpdA.
Step 4: From the substrate of step 2: Glycine + Tetrahydrofolate => Ammonia + 5,10-Methylenetetrahydrofolate. Glycine + Tetrahydrofolate + NAD+ <=> 5,10-Methylenetetrahydrofolate + Ammonia + CO2 + NADH + H+ (R01221, EC 1.4.1.27). Catalysed by glycine cleavage system P protein (glycine dehydrogenase): gcvP; dihydrolipoyl dehydrogenase: lpdA; glycine cleavage system T protein (aminomethyltransferase): gcvT; glycine cleavage system H protein: gcvH (DR90_639).

Further reactions
- 2-Oxoglutarate + Thiamin diphosphate => 3-Carboxy-1-hydroxypropyl-ThPP. 2-Oxoglutarate + Thiamin diphosphate <=> 3-Carboxy-1-hydroxypropyl-ThPP + CO2 (R00621, EC 1.2.4.2). Catalysed by 2-oxoglutarate dehydrogenase E1 component: sucA (DR90_12).
- 3-Carboxy-1-hydroxypropyl-ThPP + Enzyme N6-(lipoyl)lysine <=> [Dihydrolipoyllysine-residue succinyltransferase] S-succinyldihydrolipoyllysine + Thiamin diphosphate (R03316, EC 1.2.4.2). Catalysed by 2-oxoglutarate dehydrogenase E1 component: sucA.
- [Dihydrolipoyllysine-residue succinyltransferase] S-glutaryldihydrolipoyllysine => Enzyme N6-(dihydrolipoyl)lysine + Glutaryl-CoA. Glutaryl-CoA + Enzyme N6-(dihydrolipoyl)lysine <=> CoA + [Dihydrolipoyllysine-residue succinyltransferase] S-glutaryldihydrolipoyllysine (R02571, EC 2.3.1.61). Catalysed by 2-oxoglutarate dehydrogenase E2 component (dihydrolipoamide succinyltransferase): sucB (DR90_11).
- [Dihydrolipoyllysine-residue succinyltransferase] S-succinyldihydrolipoyllysine => Succinyl-CoA + Enzyme N6-(dihydrolipoyl)lysine. Succinyl-CoA + Enzyme N6-(dihydrolipoyl)lysine <=> CoA + [Dihydrolipoyllysine-residue succinyltransferase] S-succinyldihydrolipoyllysine (R02570, EC 2.3.1.61). Catalysed by 2-oxoglutarate dehydrogenase E2 component (dihydrolipoamide succinyltransferase): sucB.

Modules complete in this genome
- Glycine cleavage system (M00621)
- Pyruvate oxidation, pyruvate => acetyl-CoA (M00307)
- Lipoic acid biosynthesis, plants and bacteria, octanoyl-ACP => dihydrolipoyl-E2/H (M00881)
